D-Alanine metabolism in Enterobacter aerogenes (strain ATCC 13048 / DSM 30053 / JCM 1235 / KCTC 2190 / NBRC 13534 / NCIMB 10102 / NCTC 10006)
Subsystem of Path2Models BMID000000141327, a genome-scale metabolic model of Enterobacter aerogenes (strain ATCC 13048 / DSM 30053 / JCM 1235 / KCTC 2190 / NBRC 13534 / NCIMB 10102 / NCTC 10006). It holds 2 reactions and 9 genes.
The model assigns no subsystems; reactions are grouped by the KEGG pathway of their KEGG reaction, so a group may be only a fragment of its pathway. Arrows are two-way because the pipeline did not curate directions.

reaction | equation | compartment | EC | gene rule | PMID
D-alanine:D-alanine ligase (ADP-forming) | H(+) + D-alanyl-D-alanine + ADP + phosphate ⇌ 2 D-alanine zwitterion + ATP | intracellular | 6.3.2.4 | EAE_11270 or EAE_12355 or MetaCyc_GHNA_2523_MONOMER or MetaCyc_GHNA_2298_MONOMER | -
alanine racemase | D-alanine zwitterion ⇌ L-alanine zwitterion | intracellular | 5.1.1.1 | EAE_08475 or EAE_22095 or MetaCyc_GHNA_642_MONOMER or MetaCyc_GHNA_4477_MONOMER or MetaCyc_GHNA_1737_MONOMER | -